One subsystem of Enterococcus faecium 504 (maitevs/proyecto_redes), a genome-scale metabolic model of Enterococcus faecium 504: 12 reactions and 2 genes.
The model file names no subsystems; reactions are grouped by the subsystem or pathway that their identifiers have in BiGG, VMH, KEGG or MetaCyc, so a group may be only a fragment of its pathway.

1. Orotidine-5'-phosphate pyrophosphate phosphoribosyltransferase
   Orotate + 5-Phospho-alpha-D-ribose 1-diphosphate => Orotidine 5-phosphate + Diphosphate  (cytosol)
   Genes: 1134805.3.1627_13.peg

2. Cytidine kinase (dCTP:Cytidine)
   Cytidine + DCTP => CMP + DCDP + H+  (cytosol)
   Genes: HMPREF1347_RS12035

3. Cytidine kinase (dUTP:Cytidine)
   Cytidine + DUTP => CMP + DUDP + H+  (cytosol)
   Genes: HMPREF1347_RS12035

4. Cytidine kinase (dATP:Cytidine)
   Cytidine + DATP => CMP + DADP + H+  (cytosol)
   Genes: HMPREF1347_RS12035

5. Cytidine kinase (dGTP:Cytidine)
   Cytidine + DGTP => CMP + DGDP + H+  (cytosol)
   Genes: HMPREF1347_RS12035

6. Cytidine kinase (dTTP:Cytidine)
   Cytidine + DTTP => CMP + DTDP + H+  (cytosol)
   Genes: HMPREF1347_RS12035

7. Uridine kinase (UTP:Uridine)
   Uridine + UTP => H+ + UDP + UMP  (cytosol)
   Genes: HMPREF1347_RS12035

8. Uridine kinase (dCTP:Uridine)
   DCTP + Uridine => DCDP + H+ + UMP  (cytosol)
   Genes: HMPREF1347_RS12035

9. Uridine kinase (dUTP:Uridine)
   DUTP + Uridine => DUDP + H+ + UMP  (cytosol)
   Genes: HMPREF1347_RS12035

10. Uridine kinase (dATP:Uridine)
   DATP + Uridine => DADP + H+ + UMP  (cytosol)
   Genes: HMPREF1347_RS12035

11. Uridine kinase (dGTP:Uridine)
   DGTP + Uridine => DGDP + H+ + UMP  (cytosol)
   Genes: HMPREF1347_RS12035

12. Uridine kinase (dTTP:Uridine)
   DTTP + Uridine => DTDP + H+ + UMP  (cytosol)
   Genes: HMPREF1347_RS12035

Subsystem: Pyrimidine synthesis